A KEGG organism pathway
Organism: Buchnera aphidicola JF99 (Acyrthosiphon pisum) (Prokaryotes > Bacteria > Enterobacteria > Buchnera)
Derived from the reference map by orthology, which does not show that the pathway is active here.

Reactions
2-Oxo-3-hydroxy-4-phosphobutanoate <=> O-Phospho-4-hydroxy-L-threonine. O-Phospho-4-hydroxy-L-threonine + 2-Oxoglutarate <=> 2-Oxo-3-hydroxy-4-phosphobutanoate + L-Glutamate (R05085, EC 2.6.1.52). Catalysed by phosphoserine aminotransferase: CWS_01625.
O-Phospho-4-hydroxy-L-threonine => 4-Hydroxy-L-threonine. O-Phospho-4-hydroxy-L-threonine + H2O <=> 4-Hydroxy-L-threonine + Orthophosphate (R05086, EC 4.2.3.1). Catalysed by threonine synthase: CWS_01010.

Name of this pathway: Vitamin B6 metabolism - Buchnera aphidicola JF99 (Acyrthosiphon pisum)
KEGG pathway bajc00750
Class: Metabolism > Metabolism of cofactors and vitamins
